iCN718 strain model 470.1738: Valine, leucine and isoleucine biosynthesis
Organism: Acinetobacter baumannii strain 470.1738
14 reactions and 15 genes.

reaction | equation | compartment | EC | gene rule | PMID
Leucine transaminase | 2-Oxoglutarate + L-Leucine ⇌ 4-Methyl-2-oxopentanoate + L-Glutamate | cytosol | 2.6.1.42, 2.6.1.6, 2.6.1.67 | ABAYE0577 | -
Isoleucine transaminase | 2-Oxoglutarate + L-Isoleucine ⇌ (S)-3-Methyl-2-oxopentanoate + L-Glutamate | cytosol | 2.6.1.42 | ABAYE0577 | -
Ketol-acid reductoisomerase (2,3-dihydroxy-3-methylbutanoate) | (S)-2-Acetolactate + H+ + NADPH → (R)-2,3-Dihydroxy-3-methylbutanoate + NADP+ | cytosol | 1.1.1.383, 1.1.1.86 | ABAYE3238 | -
Dihydroxy-acid dehydratase (2,3-dihydroxy-3-methylbutanoate) | (R)-2,3-Dihydroxy-3-methylbutanoate → 3-Methyl-2-oxobutanoate + H2O | cytosol | 4.2.1.9 | ABAYE0023 or ABAYE1724 or ABAYE1781 | -
2-isopropylmalate synthase | 3-Methyl-2-oxobutanoate + Acetyl-CoA + H2O ⇌ 3-Carboxy-3-hydroxy-4-methylpentanoate + CoA + H+ | cytosol | 2.3.3.13 | ABAYE3292 | -
IP3DH | 3-Carboxy-3-hydroxy-4-methylpentanoate ⇌ 3-Carboxy-2-hydroxy-4-methylpentanoate + H2O | cytosol | - | ABAYE3359 and ABAYE3360 | -
3-isopropylmalate dehydrogenase | 3-Carboxy-2-hydroxy-4-methylpentanoate + NAD+ → 3-Carboxy-4-methyl-2-oxopentanoate + H+ + NADH | cytosol | 1.1.1.85 | ABAYE3357 | -
2-Oxo-4-methyl-3-carboxypentanoate decarboxylation | 3-Carboxy-4-methyl-2-oxopentanoate + H+ → 4-Methyl-2-oxopentanoate + CO2 | cytosol | 1.1.1.85 | - | -
2-aceto-2-hydroxybutanoate synthase | 2-Oxobutanoate + H+ + Pyruvate → (S)-2-Aceto-2-hydroxybutanoate + CO2 | cytosol | 2.2.1.6 | ABAYE2836 or (ABAYE3239 and ABAYE3240) | -
Ketol-acid reductoisomerase (2-Acetolactate) | (S)-2-Aceto-2-hydroxybutanoate + H+ + NADPH → (R)-2,3-Dihydroxy-3-methylpentanoate + NADP+ | cytosol | 1.1.1.86 | ABAYE3238 | -
Dihydroxy-acid dehydratase (2,3-dihydroxy-3-methylpentanoate) | (R)-2,3-Dihydroxy-3-methylpentanoate → (S)-3-Methyl-2-oxopentanoate + H2O | cytosol | 4.2.1.9 | ABAYE0023 or ABAYE1724 or ABAYE1781 | -
Leucyl-tRNA synthetase | ATP C10H12N5O13P3 + L-Leucine + TRNA(Leu) → AMP C10H12N5O7P + L-Leucyl-tRNA(Leu) + Diphosphate | cytosol | 6.1.1.4 | ABAYE3244 | -
Valyl-tRNA synthetase | ATP C10H12N5O13P3 + TRNA(Val) + L-Valine → AMP C10H12N5O7P + Diphosphate + L-Valyl-tRNA(Val) | cytosol | 6.1.1.9 | ABAYE0740 | -
Isoleucyl-tRNA synthetase | ATP C10H12N5O13P3 + L-Isoleucine + TRNA(Ile) → AMP C10H12N5O7P + L-Isoleucyl-tRNA(Ile) + Diphosphate | cytosol | 6.1.1.5 | ABAYE3852 | -